reductive acetyl coenzyme A pathway I (homoacetogenic bacteria) in Ruminococcus sp.
Subsystem of Generated by homology with MetaCyc database (JunGeng/Microbiota-D3), a genome-scale metabolic model of Ruminococcus sp.. It holds 5 reactions and 9 genes.

- ATP + formate + H4PteGlun <-> ADP + FORMYL-THF-GLU-N + phosphate in the system. formate--tetrahydrofolate ligase;formate:tetrahydrofolate ligase;formyltetrahydrofolate synthetase;formate:tetrahydropteroylpolyglutamate ligase;formate-tetrahydrofolate ligase (EC 6.3.4.3), encoded by YP_007783084.1 or YP_007785100.1.
- 5-10-METHENYL-THF-GLU-N + H2O <-> FORMYL-THF-GLU-N + H+ in the system. methenyl tetrahydrofolate cyclohydrolase;methenyltetrahydrofolate cyclohydrolase;5,10-methenyltetrahydrofolate 5-hydrolase (decyclizing);5,10-methenyl-tetrahydropteroyl-[gamma-Glu] 5-hydrolase (decyclizing) (EC 3.5.4.9), encoded by YP_007783081.1.
- CH3-Co(III)FeSP + H4PteGlun <-> 5-METHYL-THF-GLU-N + Co(I)FeSP + H+ in the system. methyltetrahydrofolate:corrinoid/iron-sulfur protein methyltransferase (EC 2.1.1.258), encoded by YP_007782509.1 or YP_007783087.1 or YP_007784455.1.
- (-)CH2H4folate + NADH + H+ -> 5-METHYL-THF-GLU-N + NAD+ in the system. 5,10-methylenetetrahydrofolate reductase;methylene tetrahydrofolate reductase (EC 1.5.1.20), encoded by YP_007782466.1 or YP_007783095.1 or YP_007783986.1.
- (-)CH2H4folate + NADP+ <-> 5-10-METHENYL-THF-GLU-N + NADPH in the system. NADP-dependent methylene tetrahydrofolate dehydrogenase;NADP+-dependent methylenetetrahydrofolate dehydrogenase;NADP-dependent methylenetetrahydrofolate dehydrogenase;5,10-methylenetetrahydrofolate:NADP+ oxidoreductase (EC 1.5.1.5), encoded by YP_007783081.1.

Genes: YP_007783084.1, YP_007785100.1, YP_007782509.1, YP_007783087.1, YP_007784455.1, YP_007782466.1, YP_007783095.1, YP_007783986.1, YP_007783081.1